Drug metabolism in Escherichia coli 2747800
Subsystem of AGORA2 Escherichia coli 2747800, a genome-scale metabolic model of Escherichia coli 2747800, version 2.01. It holds 185 reactions and 4 genes.

- 1-hydroxy S-ibuprofen-glucuronide + Water -> 1-hydroxy S-ibuprofen + D-glucuronate + proton in the cytosol. 1-hydroxy S-ibuprofen beta-glucuronidase, encoded by 1116010.3.1846_56.peg.
- 1-OH-midazolam-glucuronide + Water -> 1-OH-midazolam + D-glucuronate in the cytosol. 1-OH-midazolam-glucuronide beta-glucuronidase, encoded by 1116010.3.1846_56.peg.
- 2-hydroxy-atorvastatin-acyl-glucuronide + Water -> 2-hydroxy-atorvastatin-acid / ortho-hydroxy-atorvastatin acid + D-glucuronate + proton in the cytosol. 2-hydroxy-atorvastatin-acyl-glucuronide beta-glucuronidase, encoded by 1116010.3.1846_56.peg.
- 2-hydroxy-atorvastatin-lactone-glucuronide + Water -> 2-hydroxy-atorvastatin-lactone / ortho-hydroxy-atorvastatin lactone + D-glucuronate in the cytosol. 2-hydroxy-atorvastatin-lactone-glucuronide beta-glucuronidase, encoded by 1116010.3.1846_56.peg.
- 2-hydroxy S-ibuprofen-glucuronide + Water -> 2-hydroxy-S-ibuprofen + D-glucuronate + proton in the cytosol. 2-hydroxy-S-ibuprofen beta-glucuronidase, encoded by 1116010.3.1846_56.peg.
- 2-Hydroxy Carbamazepine Glucuronide + Water -> 2-Hydroxycarbamazepine + D-glucuronate in the cytosol. 2-Hydroxy Carbamazepine Glucuronide beta-glucuronidase, encoded by 1116010.3.1846_56.peg.
- 2-Hydroxymetronidazole Glucuronide + Water -> 2-Hydroxymetronidazole + D-glucuronate in the cytosol. 2-Hydroxymetronidazole Glucuronide beta-glucuronidase, encoded by 1116010.3.1846_56.peg.
- 3-hydroxy S-ibuprofen-glucuronide + Water -> 3-hydroxy S-ibuprofen + D-glucuronate + proton in the cytosol. 3-hydroxy S-ibuprofen beta-glucuronidase, encoded by 1116010.3.1846_56.peg.
- 3-Hydroxy Carbamazepine Glucuronide + Water -> 3-Hydroxycarbamazepine + D-glucuronate in the cytosol. 3-Hydroxy Carbamazepine Glucuronide beta-glucuronidase, encoded by 1116010.3.1846_56.peg.
- 3-Hydroxydesloratadine Glucuronide + Water -> 3-Hydroxydesloratadine + D-glucuronate in the cytosol. 3-Hydroxydesloratadine Glucuronide beta-glucuronidase, encoded by 1116010.3.1846_56.peg.
- 3-Hydroxy N-Desethylamiodarone Glucuronide (3-Hydroxy_MDEA_Glc) (M15) + Water -> 3-Hydroxy N-Desethylamiodarone (3-Hydroxy_MDEA) (M8) + D-glucuronate in the cytosol. 3-Hydroxy N-Desethylamiodarone Glucuronide (3-Hydroxy_MDEA_Glc) (M15) beta-glucuronidase, encoded by 1116010.3.1846_56.peg.
- 3-Hydroxymorphinan O-Glucuronide + Water -> 3-Hydroxymorphinan + D-glucuronate in the cytosol. 3-Hydroxymorphinan O-Glucuronide beta-glucuronidase, encoded by 1116010.3.1846_56.peg.
- 4-Dehydroxytempol 1-O-Glucuronide + Water -> 4-Dehydroxytempol + D-glucuronate + proton in the cytosol. 4-Dehydroxytempol 1-O-Glucuronide beta-glucuronidase, encoded by 1116010.3.1846_56.peg.
- 4-OH-midazolam-glucuronide + Water -> 4-OH-midazolam + D-glucuronate in the cytosol. 4-OH-midazolam-glucuronide beta-glucuronidase, encoded by 1116010.3.1846_56.peg.
- 4-Hydroxydiclofenac Glucuronide + Water -> 4-Hydroxydiclofenac + D-glucuronate + proton in the cytosol. 4-Hydroxydiclofenac Glucuronide beta-glucuronidase, encoded by 1116010.3.1846_56.peg.
- 4-Hydroxybenzyl Ketoprofen Glucuronide + Water -> 4-Hydroxybenzyl Ketoprofen + D-glucuronate + proton in the cytosol. 4-Hydroxybenzyl Ketoprofen Glucuronide beta-glucuronidase, encoded by 1116010.3.1846_56.peg.
- 4-Hydroxy Levamisole Glucuronide + Water -> 4-Hydroxy Levamisole (M1) + D-glucuronate in the cytosol. 4-Hydroxy Levamisole Glucuronide beta-glucuronidase, encoded by 1116010.3.1846_56.peg.
- 4-Hydroxymethamphetamine Glucuronide + Water -> 4-Hydroxymethamphetamine + D-glucuronate + proton in the cytosol. 4-Hydroxymethamphetamine Glucuronide beta-glucuronidase, encoded by 1116010.3.1846_56.peg.
- 4-Hydroxypropranolol Glucuronide + Water -> 4-Hydroxypropanolol + D-glucuronate in the cytosol. 4-Hydroxypropranolol Glucuronide beta-glucuronidase, encoded by 1116010.3.1846_56.peg.
- 4-Hydroxy Triazolam Glucuronide + Water -> 4-Hydroxytriazolam + D-glucuronate in the cytosol. 4-Hydroxy Triazolam Glucuronide beta-glucuronidase, encoded by 1116010.3.1846_56.peg.
- 4-Hydroxyvoriconazole Glucuronide + Water -> 4-Hydroxyvoriconazole + D-glucuronate + proton in the cytosol. 4-Hydroxyvoriconazole Glucuronide beta-glucuronidase, encoded by 1116010.3.1846_56.peg.
- 5,6-Dihydro-5-fluorouracil + Nicotinamide adenine dinucleotide phosphate <-> 5-Fluorouracil + proton + Nicotinamide adenine dinucleotide phosphate - reduced in the cytosol. Dihydrouracil Dehydrogenase (NADP) (5,6-dihydro-fluorouracil), encoded by 1116010.3.2398_36.peg.
- 5-hydroxy-fluvastatin-glucuronide + Water -> 5-hydroxy-fluvastatin + D-glucuronate in the cytosol. 5-hydroxy-fluvastatin-glucuronide beta-glucuronidase, encoded by 1116010.3.1846_56.peg.
- 5-Hydroxy-Sulfapyridine-O-Glucuronide + Water -> 5-Hydroxy-Sulfapyridine + D-glucuronate + proton in the cytosol. 5-Hydroxy-Sulfapyridine-O-Glucuronide beta-glucuronidase, encoded by 1116010.3.1846_56.peg.
- 6-beta-OH-gliclazide-glucuronide + Water -> 6-beta-OH-gliclazide + D-glucuronate in the cytosol. 6-beta-OH-gliclazide-glucuronide beta-glucuronidase, encoded by 1116010.3.1846_56.peg.
- 6-hydroxy-fluvastatin-glucuronide + Water -> 6-hydroxy-fluvastatin + D-glucuronate in the cytosol. 6-hydroxy-fluvastatin-glucuronide beta-glucuronidase, encoded by 1116010.3.1846_56.peg.
- 7-beta-OH-gliclazide-glucuronide + Water -> 7-beta-OH-gliclazide + D-glucuronate in the cytosol. 7-beta-OH-gliclazide beta-glucuronidase, encoded by 1116010.3.1846_56.peg.
- 7-hydroxy-Efavirenz Glucuronide + Water -> 7-hydroxy-Efavirenz + D-glucuronate + proton in the cytosol. 7-hydroxy-Efavirenz Glucuronide beta-glucuronidase, encoded by 1116010.3.1846_56.peg.
- 8,14-Dihydroxyefavirenz Glucuronide + Water -> 8,14-Dihydroxyefavirenz + D-glucuronate + proton in the cytosol. 8 14-Dihydroxyefavirenz Glucuronide beta-glucuronidase, encoded by 1116010.3.1846_56.peg.
- 8-hydroxy-Efavirenz Glucuronide + Water -> 8-hydroxy-Efavirenz + D-glucuronate + proton in the cytosol. 8-hydroxy-Efavirenz Glucuronide beta-glucuronidase, encoded by 1116010.3.1846_56.peg.
- 5-Aminosalicylic Acid (Mesalamine) + Acetyl-CoA -> N-Acetyl-5-Aminosalicylic Acid + Coenzyme A in the cytosol. 5-aminosalicylic acid acetylation, encoded by 1116010.3.1648_48.peg.
- Acetaminophen glucuronide + Water -> acetaminophen/ paracetamol + D-glucuronate in the cytosol. Acetaminophen glucuronide beta-glucuronidase, encoded by 1116010.3.1846_56.peg.
- Acetaminophen Glucuronide + Water -> acetaminophen/ paracetamol + D-glucuronate in the cytosol. Acetaminophen Glucuronide beta-glucuronidase, encoded by 1116010.3.1846_56.peg.
- Acetyl 4-Aminobenzoylglycine Glucuronide + Water -> Acetyl 4-Aminobenzoylglycine + D-glucuronate in the cytosol. Acetyl 4-Aminobenzoylglycine Glucuronide beta-glucuronidase, encoded by 1116010.3.1846_56.peg.
- O2 [periplasm] + R788 (Fostamatinib) [periplasm] -> Carbon dioxide [periplasm] + proton [cytosol] + hydrogenphosphate [cytosol] + R406 [periplasm]. Glycerone Phosphate Phosphohydrolase (Fostamatinib), periplasmatic, no gene assigned.
- 4-Hydroxyalprazolam Glucuronide + Water -> 4-Hydroxyalprazolam + D-glucuronate in the cytosol. 4-Hydroxyalprazolam Glucuronide beta-glucuronidase, encoded by 1116010.3.1846_56.peg.
- Alpha-Hydroxyalprazolam Glucuronide + Water -> Alpha-Hydroxyalprazolam + D-glucuronate in the cytosol. Alpha-Hydroxyalprazolam Glucuronide beta-glucuronidase, encoded by 1116010.3.1846_56.peg.
- Desmethylalfentanil Glucuronide (AM14 Glucuronide) + Water -> Desmethylalfentanil (AM14) + D-glucuronate + proton in the cytosol. Desmethylalfentanil Glucuronide (AM14 Glucuronide) beta-glucuronidase, encoded by 1116010.3.1846_56.peg.
- AM1c-glucuronide (cyclosporine) + Water -> AM1c (cyclosporine) + D-glucuronate in the cytosol. AM1c-glucuronide (cyclosporine) beta-glucuronidase, encoded by 1116010.3.1846_56.peg.
- N-(4-Hydroxyphenyl)Propanamide Glucuronide (AM5 Glucuronide) + Water -> N-(4-Hydroxyphenyl)Propanamide (AM5) + D-glucuronate + proton in the cytosol. N-(4-Hydroxyphenyl)Propanamide Glucuronide (AM5 Glucuronide) beta-glucuronidase, encoded by 1116010.3.1846_56.peg.
- Desmethylnoralfentanil Glucuronide (AM6 Glucuronide) + Water -> Desmethylnoralfentanil (AM6) + D-glucuronate + proton in the cytosol. Desmethylnoralfentanil Glucuronide (AM6 Glucuronide) beta-glucuronidase, encoded by 1116010.3.1846_56.peg.
- Carboxylamiodarone Glucuronide (M19) + Water -> Carboxylamiodarone (M12) + D-glucuronate + proton in the cytosol. Carboxylamiodarone Glucuronide (M19) beta-glucuronidase, encoded by 1116010.3.1846_56.peg.
- Amiodarone Glucuronide (M16) + Water -> Amiodarone + D-glucuronate + proton in the cytosol. Amiodarone Glucuronide (M16) beta-glucuronidase, encoded by 1116010.3.1846_56.peg.
- Amantadine M6 Glucuronide + Water -> Oxidation Product Of M3 M6 + D-glucuronate in the cytosol. Amantadine M6 Glucuronide beta-glucuronidase, encoded by 1116010.3.1846_56.peg.
- 4-Aminobenzoylglycine Glucuronide + Water -> 4-Aminobenzoylglycine + D-glucuronate in the cytosol. 4-Aminobenzoylglycine Glucuronide beta-glucuronidase, encoded by 1116010.3.1846_56.peg.
- atorvastatin-acyl-glucuronide / G2 -> atorvastatin-lactone + D-glucuronate in the cytosol. atorvastatin-acyl-glucuronide / G2 beta-glucuronidase, encoded by 1116010.3.1846_56.peg.
- atorvastatin-ether-glucuronide -G1 + 2 Water -> atorvastatin-acid + 2 D-glucuronate in the cytosol. atorvastatin-ether-glucuronide -G1 beta-glucuronidase, encoded by 1116010.3.1846_56.peg.
- atorvastatin-lactone-ether-glucuronide / G3 + Water -> atorvastatin-lactone + D-glucuronate in the cytosol. atorvastatin-lactone-ether-glucuronide / G3 beta-glucuronidase, encoded by 1116010.3.1846_56.peg.
- Bis-(P-Hydroxy-Phenyl)-Pyridyl-2-Methane Glucuronide + Water -> (Bis-(P-Hydroxyphenyl)-Pyridyl-2-Methane + D-glucuronate + proton in the cytosol. Bis-(P-Hydroxy-Phenyl)-Pyridyl-2-Methane Glucuronide beta-glucuronidase, encoded by 1116010.3.1846_56.peg.
- BILR M10 + Water -> BILR 355 + D-glucuronate + proton in the cytosol. BILR M10 beta-glucuronidase, encoded by 1116010.3.1846_56.peg.
- BILR M12 + Water -> BILR M7 + D-glucuronate + proton in the cytosol. BILR M12 beta-glucuronidase, encoded by 1116010.3.1846_56.peg.
- BILR M15 + Water -> BILR M14 + D-glucuronate + proton in the cytosol. BILR M15 beta-glucuronidase, encoded by 1116010.3.1846_56.peg.
- BILR M16 + Water -> BILR 355 + D-glucuronate + proton in the cytosol. BILR M16 beta-glucuronidase, encoded by 1116010.3.1846_56.peg.
- Bosentan Glucuronide + Water -> Bosentan + D-glucuronate + proton in the cytosol. Bosentan Glucuronide beta-glucuronidase, encoded by 1116010.3.1846_56.peg.
- Benzoic Acid Glucuronide + Water -> benzoate + D-glucuronate + proton in the cytosol. Benzoic Acid Glucuronide beta-glucuronidase, encoded by 1116010.3.1846_56.peg.
- Chloramphenicol [periplasm] + proton [cytosol] + Nicotinamide adenine dinucleotide phosphate - reduced [cytosol] <-> Water [cytosol] + Nicotinamide adenine dinucleotide phosphate [cytosol] + Nitrosochloramphenicol [periplasm]. Chloramphenicol Microbiota nitroreduction, periplasmatic, no gene assigned.
- S-carboxy ibuprofen glucuronide + Water -> S-carboxy ibuprofen + D-glucuronate + proton in the cytosol. S-carboxy ibuprofen beta-glucuronidase, encoded by 1116010.3.1846_56.peg.
- Carbamazepine Glucuronide + Water -> Carbamazepine + D-glucuronate in the cytosol. Carbamazepine Glucuronide beta-glucuronidase, encoded by 1116010.3.1846_56.peg.
- 4 proton [cytosol] + 0.5 O2 [cytosol] + Ubiquinol-8 [cytosol] -> Water [cytosol] + 4 proton [periplasm] + Ubiquinone-8 [cytosol]. Cytochrome Cbb3 oxidase (Ubiquinol), periplasmatic, no gene assigned.
- CD6168 Glucuronide + Water -> CD6168 + D-glucuronate + 2 proton in the cytosol. CD6168 Glucuronide beta-glucuronidase, encoded by 1116010.3.1846_56.peg.
- Chloramphenicol 3-Glucuronide + Water -> Chloramphenicol + D-glucuronate in the cytosol. Chloramphenicol 3-Glucuronide beta-glucuronidase, encoded by 1116010.3.1846_56.peg.
- Carboxycelecoxib Glucuronide + Water -> Carboxycelecoxib + D-glucuronate + proton in the cytosol. Carboxycelecoxib Glucuronide beta-glucuronidase, encoded by 1116010.3.1846_56.peg.
- Celecoxib Glucuronide + Water -> Celecoxib + D-glucuronate in the cytosol. Celecoxib Glucuronide beta-glucuronidase, encoded by 1116010.3.1846_56.peg.
- Clopidogrel Acyl-Beta-D-Glucuronide + Water -> Clopidogrel Carboxylic Acid + D-glucuronate in the cytosol. Clopidogrel Acyl-Beta-D-Glucuronide beta-glucuronidase, encoded by 1116010.3.1846_56.peg.
- cerivastatin-M1-glucuronide + Water -> cerivastatin-M1 + D-glucuronate in the cytosol. cerivastatin-M1-glucuronide beta-glucuronidase, encoded by 1116010.3.1846_56.peg.
- cerivastatin-M23-glucuronide + Water -> cerivastatin-M23 + D-glucuronate in the cytosol. cerivastatin-M23-glucuronide beta-glucuronidase, encoded by 1116010.3.1846_56.peg.
- Clonazepam [periplasm] + 3 proton [cytosol] + 3 Nicotinamide adenine dinucleotide phosphate - reduced [cytosol] <-> 7-Aminoclonazepam [periplasm] + 2 Water [cytosol] + 3 Nicotinamide adenine dinucleotide phosphate [cytosol]. Clonazepam Microbiota nitroreduction, periplasmatic, no gene assigned.
- Deaminated Amiodarone Glucuronide (M14) + Water -> Deaminated Amiodarone (M5) + D-glucuronate in the cytosol. Deaminated Amiodarone Glucuronide (M14) beta-glucuronidase, encoded by 1116010.3.1846_56.peg.
- Diclofenac Acyl Glucuronide + Water -> Diclofenac + D-glucuronate + proton in the cytosol. Diclofenac Acyl Glucuronide beta-glucuronidase, encoded by 1116010.3.1846_56.peg.
- Di-N-Desethylamiodarone Glucuronide Conjugate (DDEA_Glc) + Water -> Di-N-Desethylamiodarone (DDEA) + D-glucuronate in the cytosol. Di-N-Desethylamiodarone Glucuronide Conjugate (DDEA_Glc) beta-glucuronidase, encoded by 1116010.3.1846_56.peg.
- Desmethylastemozole Glucuronide + Water -> Desmethylastemizole + D-glucuronate in the cytosol. Desmethylastemozole Glucuronide beta-glucuronidase, encoded by 1116010.3.1846_56.peg.
- Digoxin 16-Glucuronide + Water -> Digoxin + D-glucuronate + proton in the cytosol. Digoxin 16-Glucuronide beta-glucuronidase, encoded by 1116010.3.1846_56.peg.
- Deleobuvir Glucuronide + Water -> Deleobuvir + D-glucuronate + 2 proton in the cytosol. Deleobuvir Glucuronide beta-glucuronidase, encoded by 1116010.3.1846_56.peg.
- Donepezil Metabolite M11 + Water -> 6-O-Desmethyldonepezil + D-glucuronate in the cytosol. Donepezil Metabolite M11 beta-glucuronidase, encoded by 1116010.3.1846_56.peg.
- Donepezil Metabolite M12 + Water -> 5-O-Desmethyl Donepezil + D-glucuronate in the cytosol. Donepezil Metabolite M12 beta-glucuronidase, encoded by 1116010.3.1846_56.peg.
- Donepezil Metabolite M13 + Water -> Donepezil Metabolite M9 + D-glucuronate in the cytosol. Donepezil Metabolite M13 beta-glucuronidase, encoded by 1116010.3.1846_56.peg.
- Donepezil Metabolite M14 + Water -> Donepezil Metabolite M9 + D-glucuronate in the cytosol. Donepezil Metabolite M14 beta-glucuronidase, encoded by 1116010.3.1846_56.peg.
- Etravarine Dihydroxylated Glucuronide + Water -> Etravarine Dihydroxylated (M4, M5, M6) + D-glucuronate + proton in the cytosol. Etravarine Dihydroxylated Glucuronide beta-glucuronidase, encoded by 1116010.3.1846_56.peg.
- Dihydroxyvoriconazole Glucuronide + Water -> Dihydroxyvoriconazole + D-glucuronate + proton in the cytosol. Dihydroxyvoriconazole Glucuronide beta-glucuronidase, encoded by 1116010.3.1846_56.peg.
- Dextrorphan O-Glucuronide + Water -> Dextrorphan + D-glucuronate + proton in the cytosol. Dextrorphan O-Glucuronide beta-glucuronidase, encoded by 1116010.3.1846_56.peg.
- Efavirenz Glucuronide + Water -> Efavirenz + D-glucuronate + proton in the cytosol. Efavirenz Glucuronide beta-glucuronidase, encoded by 1116010.3.1846_56.peg.
- Eltrombopag Glucuronide (M2) + Water -> Eltrombopag + D-glucuronate + proton in the cytosol. Eltrombopag Glucuronide (M2) beta-glucuronidase, encoded by 1116010.3.1846_56.peg.
- Eltrombopag M4 (Glucuronide Conjugate) + Water -> D-glucuronate + proton + Sb_Y (Intermediate Of M4) in the cytosol. Eltrombopag M4 (Glucuronide Conjugate) beta-glucuronidase, encoded by 1116010.3.1846_56.peg.
- 17beta-estradiol 3-glucosiduronic acid + Water -> Estradiol c + D-glucuronate + proton in the cytosol. Estradiol-17-glucuronide beta-glucuronidase, encoded by 1116010.3.1846_56.peg.
- 16-Glucuronide-estriol + Water -> Estriol c + D-glucuronate + proton in the cytosol. Estriol-16-glucuronide beta-glucuronidase, encoded by 1116010.3.1846_56.peg.
- estrone 3-glucosiduronic acid + Water -> Estrone cytosol + D-glucuronate + proton in the cytosol. Estrone-3-glucuronide beta-glucuronidase, encoded by 1116010.3.1846_56.peg.
- Ezetimibe Glucuronide + Water -> Ezetimibe + D-glucuronate in the cytosol. Ezetimibe Glucuronide beta-glucuronidase, encoded by 1116010.3.1846_56.peg.
- 5-Fluorocytosine + Water + proton -> 5-Fluorouracil + Ammonium in the cytosol. Cytosine Deaminase (5-Fluorocytosine), encoded by 1116010.3.417.peg.
- 5-Fluorocytosine + Water + proton -> 5-Fluorouracil + Ammonium in the periplasm. Cytosine Deaminase (5-Fluorocytosine), periplasmatic, no gene assigned.
- fluvstatin-glucuronide + Water -> fluvastatin + D-glucuronate in the cytosol. fluvstatin-glucuronide beta-glucuronidase, encoded by 1116010.3.1846_56.peg.
- des-isopropyl-dihydro-fluvastatin-tetranor-glucuronide + Water -> des-isopropyl-dihydro-fluvastatin-tetranor + D-glucuronate in the cytosol. des-isopropyl-dihydro-fluvastatin-tetranor-glucuronide beta-glucuronidase, encoded by 1116010.3.1846_56.peg.
- Galantamine Glucuronide + Water -> D-glucuronate + Galantamine in the cytosol. Galantamine Glucuronide beta-glucuronidase, encoded by 1116010.3.1846_56.peg.
- Gemfibrozil 1-O-Beta-Glucuronide + Water -> D-glucuronate + Gemfibrozil + proton in the cytosol. Gemfibrozil 1-O-Beta-Glucuronide beta-glucuronidase, encoded by 1116010.3.1846_56.peg.
- M3 Glucuronide + Water -> D-glucuronate + Gemfibrozil M3 (Benzoic Acid Metabolite) + proton in the cytosol. M3 Glucuronide beta-glucuronidase, encoded by 1116010.3.1846_56.peg.
- M2 Glucuronide + Water -> D-glucuronate + Gemfibrozil M2 (Benzyl Alcohol Metabolite) + proton in the cytosol. M2 Glucuronide beta-glucuronidase, encoded by 1116010.3.1846_56.peg.
- M1 Glucuronide + Water -> D-glucuronate + Gemfibrozil M1 (4-Ring Hydroxylated Metabolite) + proton in the cytosol. M1 Glucuronide beta-glucuronidase, encoded by 1116010.3.1846_56.peg.
- glucuronide-thiomethyl-acetaminophen conjugate + Water -> D-glucuronate + thiomethyl-conjugate-acetaminophen in the cytosol. glucuronide-thiomethyl-acetaminophen conjugate beta-glucuronidase, encoded by 1116010.3.1846_56.peg.
- ATP [cytosol] + Water [cytosol] + potassium [periplasm] -> ADP [cytosol] + proton [periplasm] + potassium [cytosol] + hydrogenphosphate [cytosol]. H+/K+ Gastric/Non-Gastric P-ATPase And ABC ATPase, periplasmatic (EC 3.6.3.10, 3.6.3.12), no gene assigned.
- Water + Hesperetin 3,7-Diglucuronide -> D-glucuronate + Hesperetin 7-O-Glucuronide (Aglycone Of Hesperidin) in the cytosol. Hesperetin 3 7-Diglucuronide beta-glucuronidase, encoded by 1116010.3.1846_56.peg.
- Water + Hesperetin 7-O-Glucuronide (Aglycone Of Hesperidin) -> D-glucuronate + Hesperetin in the cytosol. Hesperetin 7-O-Glucuronide (Aglycone Of Hesperidin) beta-glucuronidase, encoded by 1116010.3.1846_56.peg.
- Water + Hesperetin 3,7-Diglucuronide -> D-glucuronate + Hesperetin 3-O-Glucuronide (Aglycone Of Hesperidin) in the cytosol. Hesperetin 3 7-Diglucuronide beta-glucuronidase, encoded by 1116010.3.1846_56.peg.
- Water + Hesperetin 3-O-Glucuronide (Aglycone Of Hesperidin) -> D-glucuronate + Hesperetin in the cytosol. Hesperetin 3-O-Glucuronide (Aglycone Of Hesperidin) beta-glucuronidase, encoded by 1116010.3.1846_56.peg.
- Water + Hesperetin 3-O-Glucuronide 7-Sulfate -> D-glucuronate + proton + Hesperetin 7-O-Sulfate in the cytosol. Hesperetin 3-O-Glucuronide 7-Sulfate beta-glucuronidase, encoded by 1116010.3.1846_56.peg.
- Water + Hesperetin 7-O-Glucuronide 3-Sulfate -> D-glucuronate + proton + Hesperetin 3-O-Sulfate in the cytosol. Hesperetin 7-O-Glucuronide 3-Sulfate beta-glucuronidase, encoded by 1116010.3.1846_56.peg.
- Water + ibuprofen acyl glucuronide -> D-glucuronate + proton + ibuprofen-S in the cytosol. ibuprofen acyl glucuronide beta-glucuronidase, encoded by 1116010.3.1846_56.peg.
- Water + Indomethacin Glucuronide -> D-glucuronate + proton + Indomethacin in the cytosol. Indomethacin Glucuronide beta-glucuronidase, encoded by 1116010.3.1846_56.peg.
- Water + Indanyl Glucuronide M1 -> D-glucuronate + proton + Indinavir in the cytosol. Indanyl Glucuronide M1 beta-glucuronidase, encoded by 1116010.3.1846_56.peg.
- Acetyl-CoA + Isoniazid <-> N-Acetylisoniazid + Coenzyme A in the cytosol. 5-aminosalicylic acid acetylation, encoded by 1116010.3.1648_48.peg.
- Water + Isosorbide 5-Mononitrate 2-Beta-D-Glucuronide -> D-glucuronate + Isosorbide 5-Mononitrate in the cytosol. Isosorbide 5-Mononitrate 2-Beta-D-Glucuronide beta-glucuronidase, encoded by 1116010.3.1846_56.peg.
- Water + Ketoprofen Glucuronide -> D-glucuronate + proton + Ketoprofen (2-(3-Benzoylphenyl)Propionic Acid) in the cytosol. Ketoprofen Glucuronide beta-glucuronidase, encoded by 1116010.3.1846_56.peg.
- Water + Losartan-N1-glucuronide -> D-glucuronate + proton + Losartan in the cytosol. Losartan-N1-glucuronide beta-glucuronidase, encoded by 1116010.3.1846_56.peg.
- Water + Losartan-M4 (glucuronide derivative) -> D-glucuronate + proton + Losartan-E3174/ losartan-M6 in the cytosol. Losartan-M4 (glucuronide derivative) beta-glucuronidase, encoded by 1116010.3.1846_56.peg.
- Water + Losartan-N2-glucuronide / Losartan-M7 -> D-glucuronate + proton + Losartan in the cytosol. Losartan-N2-glucuronide / Losartan-M7 beta-glucuronidase, encoded by 1116010.3.1846_56.peg.
- Water + Midazolam-Glucuronide -> D-glucuronate + proton + Midazolam in the cytosol. Midazolam-glucuronide beta-glucuronidase, encoded by 1116010.3.1846_56.peg.
- Water + Midazolam Glucuronide -> D-glucuronate + Midazolam in the cytosol. Midazolam Glucuronide beta-glucuronidase, encoded by 1116010.3.1846_56.peg.
- Water + Misonidazole Glucuronide -> D-glucuronate + Misonidazole in the cytosol. Misonidazole Glucuronide beta-glucuronidase, encoded by 1116010.3.1846_56.peg.
- Water + Morphine 3-Glucuronide -> D-glucuronate + proton + Morphine in the cytosol. Morphine 3-Glucuronide beta-glucuronidase, encoded by 1116010.3.1846_56.peg.
- Water + Morphine 6-Glucuronide -> D-glucuronate + proton + Morphine in the cytosol. Morphine 6-Glucuronide beta-glucuronidase, encoded by 1116010.3.1846_56.peg.
- Water + Metronidazole Beta-D-Glucuronide -> D-glucuronate + Metronidazole in the cytosol. Metronidazole Beta-D-Glucuronide beta-glucuronidase, encoded by 1116010.3.1846_56.peg.
- Water + Nisoldipine (M5) Glucuronide -> D-glucuronate + proton + Nisoldipine (M5) in the cytosol. Nisoldipine (M5) Glucuronide beta-glucuronidase, encoded by 1116010.3.1846_56.peg.
- Water + proton + Norverapamil Glucuronide -> D-glucuronate + Norverapamil in the cytosol. Norverapamil Glucuronide beta-glucuronidase, encoded by 1116010.3.1846_56.peg.
- Norverapamil [cytosol] -> Norverapamil [periplasm]. beta-glucuronidase reaction product export Norverapamil, periplasmatic, no gene assigned.
- 3 proton [periplasm] + 3 Nicotinamide adenine dinucleotide phosphate - reduced [cytosol] + Nitrazepam, Benzalin, Neozepam [periplasm] <-> 7-Amino Nitrozepam [periplasm] + 2 Water [periplasm] + 3 Nicotinamide adenine dinucleotide phosphate [cytosol]. Nitrazepam Microbiota nitroreduction, periplasmatic, no gene assigned.
- N-Hydroxylated Phenacetin Glucuronide + Water -> N-Hydroxylated Phenacetin + D-glucuronate in the cytosol. N-Hydroxylated Phenacetin Glucuronide beta-glucuronidase, encoded by 1116010.3.1846_56.peg.
- Water + O-Desmethylepigalantamine Glucuronide -> D-glucuronate + O-Desmethylepigalantamine in the cytosol. O-Desmethylepigalantamine Glucuronide beta-glucuronidase, encoded by 1116010.3.1846_56.peg.
- Water + O-Desmethylgalantamine Glucuronide -> D-glucuronate + O-Desmethylgalantamine in the cytosol. O-Desmethylgalantamine Glucuronide beta-glucuronidase, encoded by 1116010.3.1846_56.peg.
- Water + Etravarine Monohydroxylated Glucuronide (M7) -> D-glucuronate + proton + Etravarine Monohydroxylated (M1, M2, M3) in the cytosol. Etravarine Monohydroxylated Glucuronide (M7) beta-glucuronidase, encoded by 1116010.3.1846_56.peg.
- Water + Phenobarbital O-Glucuronide -> D-glucuronate + P-Hydroxyphenobarbital in the cytosol. Phenobarbital O-Glucuronide beta-glucuronidase, encoded by 1116010.3.1846_56.peg.
- Water + 3-(3-Hydroxyphenyl)Propionate Glucuronide -> D-glucuronate + p-hydroxyphenylpropionic acid in the cytosol. 3-(3-Hydroxyphenyl)Propionate Glucuronide beta-glucuronidase, encoded by 1116010.3.1846_56.peg.
- Water + Phenacetin Glucuronide -> N-Hydroxylated Phenacetin + D-glucuronate in the cytosol. Phenacetin Glucuronide beta-glucuronidase, encoded by 1116010.3.1846_56.peg.
- Water + Probenecid Acyl Beta-D-Glucuronide -> D-glucuronate + proton + Probenecid in the cytosol. Probenecid Acyl Beta-D-Glucuronide beta-glucuronidase, encoded by 1116010.3.1846_56.peg.
- Water + Prontosil Glucuronide -> D-glucuronate + Prontosil in the cytosol. Prontosil Glucuronide beta-glucuronidase, encoded by 1116010.3.1846_56.peg.
- Water + Propranolol Glucuronide -> D-glucuronate + Propranolol in the cytosol. Propranolol Glucuronide beta-glucuronidase, encoded by 1116010.3.1846_56.peg.
- Water + Paroxetine Mii Glucuronide -> D-glucuronate + proton + Paroxetine Mii in the cytosol. Paroxetine Mii Glucuronide beta-glucuronidase, encoded by 1116010.3.1846_56.peg.
- Water + Paroxetine Mi Glucuronide -> D-glucuronate + proton + Paroxetine Mi in the cytosol. Paroxetine Mi Glucuronide beta-glucuronidase, encoded by 1116010.3.1846_56.peg.
- 2 Water + pitavastatin-glucuronide -> 2 D-glucuronate + 2 proton + pitavastatin in the cytosol. pitavastatin-glucuronide beta-glucuronidase, encoded by 1116010.3.1846_56.peg.
- Water + pravastatin glucuronide -> D-glucuronate + pravastatin in the cytosol. pravastatin glucuronide beta-glucuronidase, encoded by 1116010.3.1846_56.peg.
- Water + Lactam N-Glucuronide Of R406 -> D-glucuronate + proton + R406 in the cytosol. Lactam N-Glucuronide Of R406 beta-glucuronidase, encoded by 1116010.3.1846_56.peg.
- Water + Glucuronide R529 -> D-glucuronate + proton + R529 in the cytosol. Glucuronide R529 beta-glucuronidase, encoded by 1116010.3.1846_56.peg.
- Water + regorafenib-N-ß-glucuronide -> D-glucuronate + proton + Regorafenib in the cytosol. Regorafenib-glucuronide beta-glucuronidase, encoded by 1116010.3.1846_56.peg.
- Water + Repaglinide Acyl-Beta-D-Glucuronide -> D-glucuronate + proton + Repaglinide in the cytosol. Repaglinide Acyl-Beta-D-Glucuronide beta-glucuronidase, encoded by 1116010.3.1846_56.peg.
- Water + SKF 104557 Carbamyl Glucuronide -> Carbon dioxide + D-glucuronate + proton + SKF 104557 (N-Despropyl Ropinirole) in the cytosol. SKF 104557 Carbamyl Glucuronide beta-glucuronidase, encoded by 1116010.3.1846_56.peg.
- Water + SKF 96990 Glucuronide -> D-glucuronate + SKF 96990 in the cytosol. SKF 96990 Glucuronide beta-glucuronidase, encoded by 1116010.3.1846_56.peg.
- Water + SKF 89124 Glucuronide -> D-glucuronate + Hydroxy Ropinirole in the cytosol. SKF 89124 Glucuronide beta-glucuronidase, encoded by 1116010.3.1846_56.peg.
- 2 Water + rosuvastatin-glucuronide -> 2 D-glucuronate + 2 proton + rosuvastatin in the cytosol. rosuvastatin-glucuronide beta-glucuronidase, encoded by 1116010.3.1846_56.peg.
- R-6-Hydroxywarfarin Glucuronate + Water -> R-6-Hydroxywarfarin + D-glucuronate + 2 proton in the cytosol. R-6-Hydroxywarfarin Glucuronate beta-glucuronidase, encoded by 1116010.3.1846_56.peg.
- R-7-Hydroxy Warfarin Glucuronate + Water -> R-7-Hydroxywarfarin + D-glucuronate + 2 proton in the cytosol. R-7-Hydroxy Warfarin Glucuronate beta-glucuronidase, encoded by 1116010.3.1846_56.peg.
- R-8-Hydroxywarfarin Glucuronate + Water -> R-8-Hydroxywarfarin + D-glucuronate + 2 proton in the cytosol. R-8-Hydroxywarfarin Glucuronate beta-glucuronidase, encoded by 1116010.3.1846_56.peg.
- Water + SCH 488128 -> Ezetimibe + D-glucuronate in the cytosol. SCH 488128 beta-glucuronidase, encoded by 1116010.3.1846_56.peg.
- Water + SCH 57871 Glucuronide -> D-glucuronate + SCH 57871 in the cytosol. SCH 57871 Glucuronide beta-glucuronidase, encoded by 1116010.3.1846_56.peg.
- 2-Demethylmenaquinol 8 [cytosol] + selenate [periplasm] -> 2-Demethylmenaquinone 8 [cytosol] + Water [periplasm] + selenite [periplasm]. Selenate reductase (2-demethylmenaquinone), periplasmatic, no gene assigned.
- Menaquinol 8 [cytosol] + selenate [periplasm] -> Water [periplasm] + Menaquinone 8 [cytosol] + selenite [periplasm]. Selenate reductase (Menaquinol), periplasmatic, no gene assigned.
- Water + Nw 1689 Acyl Glucuronide -> D-glucuronate + proton + Nw 1689 (N-Dealkylated Safinamide) in the cytosol. Nw 1689 Acyl Glucuronide beta-glucuronidase, encoded by 1116010.3.1846_56.peg.
- Water + Sulfathiazole Glucuronide -> D-glucuronate + Sulfathiazole in the cytosol. Sulfathiazole Glucuronide beta-glucuronidase, encoded by 1116010.3.1846_56.peg.
- Water + simvastatin-acyl-glucuronide -> D-glucuronate + proton + simvastatin dihydroxy acid form in the cytosol. simvastatin-acyl-glucuronide beta-glucuronidase, encoded by 1116010.3.1846_56.peg.
- Water + 2-Sulfamoylacetylphenol Glucuronide -> D-glucuronate + proton + 2-Sulfamoylacetylphenol in the cytosol. 2-Sulfamoylacetylphenol Glucuronide beta-glucuronidase, encoded by 1116010.3.1846_56.peg.
- Water + SN38 glucuronide -> D-glucuronate + proton + SN-38 in the cytosol. SN38 glucuronide beta-glucuronidase, encoded by 1116010.3.1846_56.peg.
- Water + Sulfinpyrazone Glucuronide -> D-glucuronate + Sulfinpyrazone in the cytosol. Sulfinpyrazone Glucuronide beta-glucuronidase, encoded by 1116010.3.1846_56.peg.
- Water + Sulfinpyrazone Sulfone Glucuronide -> D-glucuronate + Sulfinpyrazone Sulfone in the cytosol. Sulfinpyrazone Sulfone Glucuronide beta-glucuronidase, encoded by 1116010.3.1846_56.peg.
- Water + Sitagliptin M3 (Ether Glucuronide Conjugate Of A Hydroxylated Derivative) -> D-glucuronate + Sitagliptin in the cytosol. Sitagliptin M3 (Ether Glucuronide Conjugate Of A Hydroxylated Derivative) beta-glucuronidase, encoded by 1116010.3.1846_56.peg.
- Water + proton + Sitagliptin M4 (N-Carbomyl Glucuronide Conjugate) -> Carbon dioxide + D-glucuronate + Sitagliptin in the cytosol. Sitagliptin M4 (N-Carbomyl Glucuronide Conjugate) beta-glucuronidase, encoded by 1116010.3.1846_56.peg.
- S-4-Hydroxywarfarin Glucuronate + Water -> S-4-Hydroxywarfarin + D-glucuronate + 2 proton in the cytosol. S-4-Hydroxywarfarin Glucuronate beta-glucuronidase, encoded by 1116010.3.1846_56.peg.
- S-6-Hydroxywarfarin Glucuronate + Water -> S-6-Hydroxywarfarin + D-glucuronate + 2 proton in the cytosol. S-6-Hydroxywarfarin Glucuronate beta-glucuronidase, encoded by 1116010.3.1846_56.peg.
- Water + N-(2-Methyl-3-Chlorophenyl)-Anthranilic Acid -> D-glucuronate + proton + Tolfenamic Acid in the cytosol. N-(2-Methyl-3-Chlorophenyl)-Anthranilic Acid beta-glucuronidase, encoded by 1116010.3.1846_56.peg.
- Water + Troglitazone Glucuronide -> D-glucuronate + Troglitazone in the cytosol. Troglitazone Glucuronide beta-glucuronidase, encoded by 1116010.3.1846_56.peg.
- 2 proton [periplasm] + Nicotinamide adenine dinucleotide - reduced [cytosol] + Nicotinamide adenine dinucleotide phosphate [cytosol] -> 2 proton [cytosol] + Nicotinamide adenine dinucleotide [cytosol] + Nicotinamide adenine dinucleotide phosphate - reduced [cytosol]. NAD(P) transhydrogenase, periplasmatic (EC 1.6.1.1), no gene assigned.
- Water + N-(2-Hydroxymethyl-3-Chlorophenyl)-Anthranilic Acid -> D-glucuronate + proton + Tolfenamic Acid 2 in the cytosol. N-(2-Hydroxymethyl-3-Chlorophenyl)-Anthranilic Acid beta-glucuronidase, encoded by 1116010.3.1846_56.peg.
- Water + N-(2-Hydroxymethyl-3-Chloro-4-Hydroxyphenyl)-Anthranilic Acid -> D-glucuronate + proton + Tolfenamic Acid 2A in the cytosol. N-(2-Hydroxymethyl-3-Chloro-4-Hydroxyphenyl)-Anthranilic Acid beta-glucuronidase, encoded by 1116010.3.1846_56.peg.
- Water + N-(2-Formyl-3-Chlorophenyl) Anthranilic Acid -> D-glucuronate + proton + Tolfenamic Acid 3 in the cytosol. N-(2-Formyl-3-Chlorophenyl) Anthranilic Acid beta-glucuronidase, encoded by 1116010.3.1846_56.peg.
- Water + Tolfenamic Acid M4A -> D-glucuronate + proton + Tolfenamic Acid 1A in the cytosol. Tolfenamic Acid M4A beta-glucuronidase, encoded by 1116010.3.1846_56.peg.
- Water + N-(2-Methyl-3- Chloro-4-Hydroxyphenyl)-Anthranilic Acid -> D-glucuronate + proton + Tolfenamic Acid 1A in the cytosol. N-(2-Methyl-3- Chloro-4-Hydroxyphenyl)-Anthranilic Acid beta-glucuronidase, encoded by 1116010.3.1846_56.peg.
- Water + Tolfenamic Acid M5A -> D-glucuronate + Tolfenamic Acid 1B in the cytosol. Tolfenamic Acid M5A beta-glucuronidase, encoded by 1116010.3.1846_56.peg.
- Water + Tolfenamic Acid M5B -> D-glucuronate + N-(2-Methyl-3-Chloro-5-Hydroxyphenyl)-Anthranilic Acid in the cytosol. Tolfenamic Acid M5B beta-glucuronidase, encoded by 1116010.3.1846_56.peg.
- Water + N-(2-Methyl-3-Chloro-5-Hydroxyphenyl)-Anthranilic Acid -> D-glucuronate + proton + Tolfenamic Acid 1B in the cytosol. N-(2-Methyl-3-Chloro-5-Hydroxyphenyl)-Anthranilic Acid beta-glucuronidase, encoded by 1116010.3.1846_56.peg.
- Water + N-(2-Carboxy-3-Chlorophenyl)-Anthranilic Acid -> D-glucuronate + proton + Tolfenamic Acid 4 in the cytosol. N-(2-Carboxy-3-Chlorophenyl)-Anthranilic Acid beta-glucuronidase, encoded by 1116010.3.1846_56.peg.
- Water + N-(2-Methyl-3-Chloro-4-Metoxyphenyl)-Anthranilic Acid -> D-glucuronate + proton + Tolfenamic Acid 1X in the cytosol. N-(2-Methyl-3-Chloro-4-Metoxyphenyl)-Anthranilic Acid beta-glucuronidase, encoded by 1116010.3.1846_56.peg.
- Water + Telmisartan Glucuronide -> D-glucuronate + proton + Telmisartan in the cytosol. Telmisartan Glucuronide beta-glucuronidase, encoded by 1116010.3.1846_56.peg.
- Water + Tolcapone N-Acetyl Amino Glucuronide -> D-glucuronate + Tolcapone N-Acetyl Amino Metabolite in the cytosol. Tolcapone N-Acetyl Amino Glucuronide beta-glucuronidase, encoded by 1116010.3.1846_56.peg.
- Water + Tolcapone Amine Glucuronide -> D-glucuronate + Tolcapone Amine Derivative in the cytosol. Tolcapone Amine Glucuronide beta-glucuronidase, encoded by 1116010.3.1846_56.peg.
- Water + Tolcapone 3-Beta-D-Glucuronide -> D-glucuronate + Tolcapone in the cytosol. Tolcapone 3-Beta-D-Glucuronide beta-glucuronidase, encoded by 1116010.3.1846_56.peg.
- Water + Tempol 1-O-Glucuronide And 4-O-Glucoside -> D-glucuronate + proton + Tempol 4-O-Glucoside in the cytosol. Tempol 1-O-Glucuronide And 4-O-Glucoside beta-glucuronidase, encoded by 1116010.3.1846_56.peg.
- Water + Tempol 4-O-Glucuronide -> D-glucuronate + proton + Tempol Hydroxylamine in the cytosol. Tempol 4-O-Glucuronide beta-glucuronidase, encoded by 1116010.3.1846_56.peg.
- Water + thiomethyl-sulphoxide-acetaminophen-glucuronide -> D-glucuronate + thiomethyl-sulphoxide-conjugate-acetaminophen in the cytosol. thiomethyl-sulphoxide-acetaminophen-glucuronide beta-glucuronidase, encoded by 1116010.3.1846_56.peg.
- 2 S-Adenosyl-L-homocysteine + Eltrombopag M3 (Glucuronide Conjugate) + 4 proton + 2 Nicotinamide adenine dinucleotide - reduced -> 2 S-Adenosyl-L-methionine + D-glucuronate + 2 Nicotinamide adenine dinucleotide + Sb-611855 (Intermediate Of M3) in the cytosol. Eltrombopag M3 (Glucuronide Conjugate) beta-glucuronidase, encoded by 1116010.3.1846_56.peg.
- S-Adenosyl-L-methionine + glucuronide-conjugate of 3-methoxy-acetaminophen + Water -> 3-methoxy-acetaminophen + S-Adenosyl-L-homocysteine + D-glucuronate + proton in the cytosol. glucuronide-conjugate of 3-methoxy-acetaminophen beta-glucuronidase, encoded by 1116010.3.1846_56.peg.

Genes: 1116010.3.1846_56.peg, 1116010.3.2398_36.peg, 1116010.3.1648_48.peg, 1116010.3.417.peg